Cardiolipin Biosynthesis CL(18:0/18:2(9Z,12Z)/18:2(9Z,12Z)/20:0) (SMP0099211, PW100234)

Organism: Drosophila melanogaster
Category: Metabolite Pathway / Metabolic

Description:
Cardiolipin (CL) is an important component of the inner mitochondrial membrane where it constitutes about 20% of the total lipid composition. It is essential for the optimal function of numerous enzymes that are involved in mitochondrial energy metabolism (Wikipedia). Cardiolipin biosynthesis occurs mainly in the mitochondria, but there also exists an alternative synthesis route for CDP-diacylglycerol that takes place in the endoplasmic reticulum. This second route may supplement this pathway. All membrane-localized enzymes are coloured dark green in the image. First, dihydroxyacetone phosphate (or glycerone phosphate) from glycolysis is used by the cytosolic enzyme glycerol-3-phosphate dehydrogenase [NAD(+)] to synthesize sn-glycerol 3-phosphate. Second, the mitochondrial outer membrane enzyme glycerol-3-phosphate acyltransferase esterifies an acyl-group to the sn-1 position of sn-glycerol 3-phosphate to form 1-acyl-sn-glycerol 3-phosphate (lysophosphatidic acid or LPA). Third, the enzyme 1-acyl-sn-glycerol-3-phosphate acyltransferase converts LPA into phosphatidic acid (PA or 1,2-diacyl-sn-glycerol 3-phosphate) by esterifying an acyl-group to the sn-2 position of the glycerol backbone. PA is then transferred to the inner mitochondrial membrane to continue cardiolipin synthesis. Fourth, magnesium-dependent phosphatidate cytidylyltransferase catalyzes the conversion of PA into CDP-diacylglycerol. Fifth, CDP-diacylglycerol--glycerol-3-phosphate 3-phosphatidyltransferase synthesizes phosphatidylglycerophosphate (PGP). Sixth, phosphatidylglycerophosphatase and protein-tyrosine phosphatase dephosphorylates PGP to form phosphatidylglycerol (PG). Last, cardiolipin synthase catalyzes the synthesis of cardiolipin by transferring a phosphatidyl group from a second CDP-diacylglycerol to PG. It requires a divalent metal cation cofactor.

Steps:
1. NADH + Dihydroxyacetone phosphate + Hydrogen Ion => NAD + Glycerol 3-phosphate; enzyme: Glycerol-3-phosphate dehydrogenase [NAD(+)], cytoplasmic (Gpdh)
2. Stearoyl-CoA + Glycerol 3-phosphate => Coenzyme A + LPA(18:0/0:0); enzyme: BcDNA.GH07066 (mino)
3. Linoleoyl-CoA + LPA(18:0/0:0) => Coenzyme A + PA(18:0/18:2(9Z,12Z)); enzyme: 1-acyl-sn-glycerol-3-phosphate acyltransferase (Agpat1)
4. Transport: PA(18:0/18:2(9Z,12Z)) [Mitochondrial Outer Membrane] => PA(18:0/18:2(9Z,12Z)) [Mitochondrial Inner Membrane]
5. Cytidine triphosphate + PA(18:0/18:2(9Z,12Z)) => CDP-DG(18:0/18:2(9Z,12Z)) + Pyrophosphate; enzyme: Phosphatidate cytidylyltransferase (CdsA-RA); EC 2.7.7.41
6. CDP-DG(18:0/18:2(9Z,12Z)) + Glycerol 3-phosphate => Cytidine monophosphate + PGP(18:0/18:2(9Z,12Z)); enzyme: CDP-diacylglycerol--glycerol-3-phosphate 3-phosphatidyltransferase (PL D); EC 2.7.8.5
7. Water + PGP(18:0/18:2(9Z,12Z)) => PG(18:0/18:2(9Z,12Z)) + Phosphate; enzyme: Phosphatidylglycerophosphatase and protein-tyrosine phosphatase 1 (PTPMT1)
8. PG(18:0/18:2(9Z,12Z)) + CDP-DG(18:2(9Z,12Z)/20:0) => Cytidine monophosphate + CL(18:0/18:2(9Z,12Z)/18:2(9Z,12Z)/20:0); enzyme: Probable cardiolipin synthase (CMP-forming) (CLS)

Linked pathways:
Glycolysis via Dihydroxyacetone phosphate

Proteins:
Phosphatidate cytidylyltransferase (CdsA-RA, B6IDT4); BcDNA.GH07066 (mino, Q9Y137); 1-acyl-sn-glycerol-3-phosphate acyltransferase (Agpat1, Q9VYJ4); Glycerol-3-phosphate dehydrogenase [NAD(+)], cytoplasmic (Gpdh, Q9VML0); CDP-diacylglycerol--glycerol-3-phosphate 3-phosphatidyltransferase (PL D, Q9VE36); Phosphatidylglycerophosphatase and protein-tyrosine phosphatase 1 (PTPMT1, Q9VCI6); Probable cardiolipin synthase (CMP-forming) (CLS, Q9VBN4)

Metabolites:
CDP-DG(18:0/18:2(9Z,12Z)); CDP-DG(18:2(9Z,12Z)/20:0); CL(18:0/18:2(9Z,12Z)/18:2(9Z,12Z)/20:0); Coenzyme A; Cytidine monophosphate; Cytidine triphosphate; Dihydroxyacetone phosphate; Glycerol 3-phosphate; Hydrogen Ion; LPA(18:0/0:0); Linoleoyl-CoA; NAD; NADH; PA(18:0/18:2(9Z,12Z)); PG(18:0/18:2(9Z,12Z)); PGP(18:0/18:2(9Z,12Z)); Phosphate; Pyrophosphate; Stearoyl-CoA; Water

References:
PMID 21676256, PMID 22409430, PMID 21985965, PMID 10731132, PMID 12537568, PMID 12537572